bin86.mdl (vicru93/Community-scale-metabolic-modelling-in-AD): genome-scale metabolic model of an organism or community that the file does not name
File bin86.mdl.xml in the GitHub repository vicru93/Community-scale-metabolic-modelling-in-AD.

The model has 960 reactions, 928 metabolites and 829 genes. Metabolites by compartment: cytosol 822, extracellular space 106.
The model file names no subsystems; reactions are grouped by the subsystem or pathway that their identifiers have in BiGG, VMH, KEGG or MetaCyc, so a group may be only a fragment of its pathway.

Subsystems (reactions, genes):
- Exchange and demand reactions: 108, 0
- Reactions with no subsystem: 105, 230
- Glycerophospholipid metabolism: 82, 16
- Transport: 69, 96
- Pyrimidine metabolism: 62, 51
- Purine metabolism: 58, 60
- Fatty acid biosynthesis: 21, 6
- Glycolysis / Gluconeogenesis: 20, 40
- Galactose metabolism: 17, 22
- Glycine, serine and threonine metabolism: 17, 29
- Porphyrin and chlorophyll metabolism: 16, 4
- Histidine metabolism: 15, 9
- Arginine and proline metabolism: 14, 14
- Valine, leucine and isoleucine degradation: 13, 10
- Transport, Inner Membrane: 13, 30
- Starch and sucrose metabolism: 12, 23
- Nicotinate and nicotinamide metabolism: 12, 14
- Lipopolysaccharide biosynthesis: 12, 3
- Folate biosynthesis: 11, 16
- Alternate Carbon Metabolism: 11, 21
- Cysteine and methionine metabolism: 10, 22
- Alanine, aspartate and glutamate metabolism: 10, 10
- Ubiquinone and other terpenoid-quinone biosynthesis: 10, 4
- Amino sugar and nucleotide sugar metabolism: 10, 16
- Methane metabolism: 9, 12
- Pentose phosphate pathway: 9, 16
- Peptidoglycan biosynthesis: 8, 10
- One carbon pool by folate: 8, 8
- Terpenoid backbone biosynthesis: 8, 10
- Glyoxylate and dicarboxylate metabolism: 7, 6
- Inorganic Ion Transport and Metabolism: 7, 7
- Pantothenate and CoA biosynthesis: 7, 8
- Lysine biosynthesis: 7, 7
- Transport, extracellular: 7, 5
- Streptomycin biosynthesis: 6, 18
- Propanoate metabolism: 6, 10
- Fatty acid elongation: 6, 3
- Pyruvate metabolism: 6, 8
- Fructose and mannose metabolism: 5, 10
- superpathway of chorismate metabolism: 5, 1
- Cofactor and Prosthetic Group Biosynthesis: 5, 2
- Pentose and glucuronate interconversions: 4, 7
- Lysine degradation: 4, 8
- D-Alanine metabolism: 4, 6
- Transport, Outer Membrane Porin: 4, 2
- Valine, leucine and isoleucine biosynthesis: 4, 0
- Cell Envelope Biosynthesis: 3, 2
- Carbon fixation in photosynthetic organisms: 3, 5
- Oxidative Phosphorylation: 3, 2
- D-Glutamine and D-glutamate metabolism: 3, 6
- Glycerolipid metabolism: 3, 6
- Amino Acid Metabolism: 2, 4
- glycerol-3-phosphate to cytochrome bo oxidase electron transfer: 2, 2
- Cysteine Metabolism: 2, 4
- Inositol phosphate metabolism: 2, 2
- Riboflavin metabolism: 2, 1
- Citrate cycle (TCA cycle): 2, 7
- Lipoic acid metabolism: 2, 2
- Nitrogen metabolism: 2, 2
- Tryptophan metabolism: 2, 2
- Sulfur metabolism: 2, 1
- Vitamin B6 metabolism: 2, 6
- Nucleotide Salvage Pathway: 2, 2
- molybdenum cofactor biosynthesis: 2, 5
- Phenylalanine, tyrosine and tryptophan biosynthesis: 2, 0
- Transport, Mitochondrial: 2, 0
- Biosynthesis of siderophore group nonribosomal peptides: 1, 2
- Benzoate degradation: 1, 2
- (aminomethyl)phosphonate degradation: 1, 2
- Fatty Acid Degradation: 1, 3
- Selenoamino acid metabolism: 1, 2
- glycerol degradation I: 1, 2
- Peptidoglycan Metabolism: 1, 2
- Synthesis and degradation of ketone bodies: 1, 2
- Purine and Pyrimidine Biosynthesis: 1, 2
- superoxide radicals degradation: 1, 2
- Butanoate metabolism: 1, 4
- Oxidoreduction of electron transfer metabolites: 1, 4
- rubber biosynthesis: 1, 2
- glycerol degradation V: 1, 3
- Glutathione metabolism: 1, 2
- Tyrosine metabolism: 1, 2
- Thiamine metabolism: 1, 2
- acetoin degradation: 1, 2
- Selenocompound metabolism: 1, 1
- TCA cycle: 1, 2
- Caprolactam degradation: 1, 2
- Nucleotide Metabolism: 1, 2
- beta-Alanine metabolism: 1, 2
- Aminobenzoate degradation: 1, 8
- 9-decynoate biosynthesis: 1, 2
- Cofactor and Prosthetic Group Metabolism: 1, 4
- sedoheptulose bisphosphate bypass: 1, 6
- Phenylalanine metabolism: 1, 4
- biotin biosynthesis I: 1, 2
- pyruvate fermentation to acetate and lactate I: 1, 6
- S-methyl-5'-thioadenosine degradation III: 1, 2
- coenzyme B/coenzyme M regeneration III (coenzyme F420-dependent): 1, 4
- bis(tungstenpterin) cofactor biosynthesis: 1, 4
- ATP biosynthesis: 1, 8
- Entner-Doudoroff pathway III (semi-phosphorylative): 1, 2
- thioredoxin pathway: 1, 4
- glycogen degradation I: 1, 2
- thiazole component of thiamine diphosphate biosynthesis I: 1, 1
- Transport, Vacuolar: 1, 0
- Transport, Peroxisomal: 1, 0
- aminopropanol phosphate biosynthesis II: 1, 0
- Transport, Nuclear: 1, 0
- L-lysine degradation VII: 1, 0
- Citric Acid Cycle: 1, 0
- superpathway of (Kdo)2-lipid A biosynthesis: 1, 0
- Threonine and Lysine Metabolism: 1, 0
- Valine, leucine, and isoleucine metabolism: 1, 0
- L-lysine biosynthesis I: 1, 0
- Teichoic acid biosynthesis: 1, 0
- NAD de novo biosynthesis IV (anaerobic): 1, 0
- Fatty acid synthesis: 1, 0

Biomass reaction GramNegativeBiomass: 0.0121667 DNA + 0.544167 Protein + 0.191167 mRNA + 0.00160004 CoA + 0.00160004 ACP + 0.00160004 NAD + 0.00160004 NADP + 0.00160004 K+ + 0.00160004 Mg + 0.00160004 fe3 + 0.00160004 Ca2+ + 0.00160004 Cl- + 0.00160004 Co2+ + 0.00160004 Cu2+ + 0.00160004 FAD + 0.00160004 Fe2+ + 0.00160004 Mn2+ + 0.00160004 Sulfate + 0.00160004 Zn2+ + 0.00160004 Pyridoxal phosphate + 0.00160004 Riboflavin + 0.00160004 S-Adenosyl-L-methionine + 0.00160004 10-Formyltetrahydrofolate + 0.00160004 Tetrahydrofolate + 0.00160004 5-Methyltetrahydrofolate + 0.00160004 GSH + 0.00160004 Heme + 0.00160004 Siroheme + 0.00160004 Spermidine + 0.00160004 Putrescine + 0.00160004 TPP + 0.00160004 Ubiquinone-8 + 0.00160004 2-Demethylmenaquinone 8 + 0.00160004 Menaquinone 8 + 0.00160004 Calomide + 0.0248035 Stearoylcardiolipin (B. subtilis) + 0.0248035 Phosphatidylglycerol dioctadecanoyl + 0.0248035 phosphatidylethanolamine dioctadecanoyl + 0.0320793 Lauroyl-KDO2-lipid IV(A) + 0.0320793 Bactoprenyl diphosphate + 0.0320793 Peptidoglycan polymer (n subunits) + 40 ATP + 40 H2O => 0.00160004 apo-ACP + 39.9984 Phosphate + 0.00160004 Dimethylbenzimidazole + 0.00160004 Cobinamide + 0.0320793 Peptidoglycan polymer (n-1 subunits) + 40 ADP + 40 H+ + Biomass